Glycine Biosynthesis (SMP0397021)

Organism: Escherichia coli SE15
Category: Metabolite Pathway / Metabolic
Propagated by homology from SMP0000828

Description:
Glycine biosynthesis is dependent on L-serine. L-serine is enters the cell through transporters (serine / threonine:H+ symporter TdcC, serine/threonine: Na symporter , serine:H+ symporter SdaC) and then proceeds through reversible reaction with a tetrahydrofolic acid through a serine hydroxymethyltransferase enzyme in order to produce glycine, 5,10-methylene tetrahydrofolate and water. 5,10-methylene tetrahydrofolate is a major source of one-carbon units used in other metabolic pathways.

References:
PMID 6300791, PMID 9205837, PMID 9278503, PMID 11206551, PMID 11258796, PMID 18245285, PMID 8026499, PMID 16738553